One subsystem of Lactobacillus kunkeei strain LAdo (Tjmoutinho/Lactobacillus), a genome-scale metabolic model of Apilactobacillus kunkeei: 13 reactions and 14 genes.
The model file names no subsystems; reactions are grouped by the subsystem or pathway that their identifiers have in BiGG, VMH, KEGG or MetaCyc, so a group may be only a fragment of its pathway.

- ATP + L-Aspartate <-> ADP + 4-Phospho-L-aspartate in the cytosol. ATP:L-aspartate 4-phosphotransferase (EC 2.7.2.4), encoded by 148814_._14_._peg_._1041.
- NADPH + H+ + 4-Phospho-L-aspartate -> NADP + Phosphate + L-Aspartate4-semialdehyde in the cytosol. L-Aspartate-4-semialdehyde:NADP+ oxidoreductase (phosphorylating) (EC 1.2.1.11), encoded by 148814_._14_._peg_._1034 or 148814_._14_._peg_._1034.
- NAD + L-Homoserine <-> NADH + H+ + L-Aspartate4-semialdehyde in the cytosol. L-Homoserine:NAD+ oxidoreductase (EC 1.1.1.3), encoded by 148814_._14_._peg_._1265 or 148814_._14_._peg_._1265.
- NADP + L-Homoserine <-> NADPH + H+ + L-Aspartate4-semialdehyde in the cytosol. L-Homoserine:NADP+ oxidoreductase (EC 1.1.1.3), encoded by 148814_._14_._peg_._1265 or 148814_._14_._peg_._1265.
- H2O + Glycine + 5-10-Methylenetetrahydrofolate <-> L-Serine + Tetrahydrofolate in the cytosol. 5,10-Methylenetetrahydrofolate:glycine hydroxymethyltransferase (EC 2.1.2.1), encoded by 148814_._14_._peg_._135 or 148814_._14_._peg_._426.
- ATP + L-Homoserine <-> ADP + H+ + O-Phospho-L-homoserine in the cytosol. ATP:L-homoserine O-phosphotransferase (EC 2.7.1.39), encoded by 148814_._14_._peg_._1202.
- H2O + O-Phospho-L-homoserine -> Phosphate + L-Threonine in the cytosol. O-phospho-L-homoserine phosphate-lyase (adding water;L-threonine-forming) (EC 4.2.3.1, 4.2.99.2), encoded by 148814_._14_._peg_._1201.
- NADP + Choline <-> NADPH + H+ + Betaine aldehyde in the cytosol. rxn12191 (EC 1.1.1.-, 1.1.1.1), encoded by 148814_._14_._peg_._116 or 148814_._14_._peg_._1237 or 148814_._14_._peg_._976.
- NAD + Choline <-> NADH + H+ + Betaine aldehyde in the cytosol. choline dehydrogenase (EC 1.1.1.1), encoded by 148814_._14_._peg_._116 or 148814_._14_._peg_._1237 or 148814_._14_._peg_._976.
- NAD + 3-Phosphoglycerate <-> NADH + H+ + 3-Phosphonooxypyruvate in the cytosol. 3-Phospho-D-glycerate:NAD+ 2-oxidoreductase (EC 1.1.1.95), encoded by 148814_._14_._peg_._1064 or 148814_._14_._peg_._18 or 148814_._14_._peg_._394.
- 2-Oxoglutarate + phosphoserine <-> L-Glutamate + 3-Phosphonooxypyruvate in the cytosol. 3-Phosphoserine:2-oxoglutarate aminotransferase (EC 2.6.1.52), encoded by 148814_._14_._peg_._395.
- NAD + 1-Aminopropan-2-ol -> NADH + H+ + Aminoacetone in the cytosol. (R)-1-Aminopropan-2-ol:NAD+ oxidoreductase (EC 1.1.1.75), no gene assigned.
- H2O + O2 + Aminoacetone -> NH3 + H2O2 + 2-Oxopropanal in the cytosol. Aminoacetone:oxygen oxidoreductase(deaminating)(flavin-containing) (EC 1.4.3.21, 1.4.3.4), no gene assigned.

Subsystem: Glycine, serine and threonine metabolism